Phenylalanine metabolism in Ignavibacterium album JCM 16511
Subsystem of KBase model GCF_000258405.1, a genome-scale metabolic model of Ignavibacterium album JCM 16511. It holds 5 reactions and 5 genes.
The model file names no subsystems; reactions are grouped by the subsystem or pathway that their identifiers have in BiGG, VMH, KEGG or MetaCyc, so a group may be only a fragment of its pathway.

1. L-Phenylalanine,tetrahydrobiopterin:oxygen oxidoreductase (4-hydroxylating) (rxn01315_c0), EC 1.14.16.1
   O2 + L-Phenylalanine + Tetrahydrobiopterin => H2O + L-Tyrosine + Dihydrobiopterin  (cytosol)
   Genes: IALB_RS06575

2. L-phenylalanine carboxy-lyase (phenylethylamine-forming) (rxn00497_c0), EC 4.1.1.28, 4.1.1.53
   L-Phenylalanine + H+ => CO2 + Phenethylamine  (cytosol)
   Genes: IALB_RS11975

3. (S)-3-hydroxyacyl-CoA:NAD+ oxidoreductase (rxn04750_c0), EC 1.1.1.157, 1.1.1.35
   NAD + 4 H+ + (3S)-3-Hydroxyadipyl-CoA <=> NADH + 3-Oxoadipyl-CoA  (cytosol)
   Genes: IALB_RS06275

4. L-Phenylalanine:2-oxoglutarate aminotransferase (rxn00493_c0), EC 2.6.1.1, 2.6.1.5, 2.6.1.57
   2-Oxoglutarate + L-Phenylalanine <=> L-Glutamate + Phenylpyruvate  (cytosol)
   Genes: IALB_RS02200

5. Phenylpyruvate:oxygen oxidoreductase (hydroxylating,decarboxylating) (rxn00999_c0), EC 1.13.11.27
   O2 + Phenylpyruvate => CO2 + 2-Hydroxyphenylacetate  (cytosol)
   Genes: IALB_RS08310

Genes: IALB_RS08310, IALB_RS06575, IALB_RS11975, IALB_RS06275, IALB_RS02200